# Cardiolipin Biosynthesis CL(i-13:0/a-25:0/a-15:0/a-21:0)[rac] (SMP0427332)

Organism: Mus musculus
Category: Metabolite Pathway / Metabolic

## Description
Cardiolipin (CL) is an important component of the inner mitochondrial membrane where it constitutes about 20% of the total lipid composition. It is essential for the optimal function of numerous enzymes that are involved in mitochondrial energy metabolism (Wikipedia). Cardiolipin biosynthesis occurs mainly in the mitochondria, but there also exists an alternative synthesis route for CDP-diacylglycerol that takes place in the endoplasmic reticulum. This second route may supplement this pathway. All membrane-localized enzymes are coloured dark green in the image. First, dihydroxyacetone phosphate (or glycerone phosphate) from glycolysis is used by the cytosolic enzyme glycerol-3-phosphate dehydrogenase [NAD(+)] to synthesize sn-glycerol 3-phosphate. Second, the mitochondrial outer membrane enzyme glycerol-3-phosphate acyltransferase esterifies an acyl-group to the sn-1 position of sn-glycerol 3-phosphate to form 1-acyl-sn-glycerol 3-phosphate (lysophosphatidic acid or LPA). Third, the enzyme 1-acyl-sn-glycerol-3-phosphate acyltransferase converts LPA into phosphatidic acid (PA or 1,2-diacyl-sn-glycerol 3-phosphate) by esterifying an acyl-group to the sn-2 position of the glycerol backbone. PA is then transferred to the inner mitochondrial membrane to continue cardiolipin synthesis. Fourth, magnesium-dependent phosphatidate cytidylyltransferase catalyzes the conversion of PA into CDP-diacylglycerol. Fifth, CDP-diacylglycerol--glycerol-3-phosphate 3-phosphatidyltransferase synthesizes phosphatidylglycerophosphate (PGP). Sixth, phosphatidylglycerophosphatase and protein-tyrosine phosphatase dephosphorylates PGP to form phosphatidylglycerol (PG). Last, cardiolipin synthase catalyzes the synthesis of cardiolipin by transferring a phosphatidyl group from a second CDP-diacylglycerol to PG. It requires a divalent metal cation cofactor.

## References
PMID 3027100, PMID 3755721, PMID 3015943, PMID 1721057, PMID 16682971, PMID 16141072